AGORA2 Escherichia coli KTE17: Primary amine metabolism
Organism: Escherichia coli KTE17
4 reactions and 5 genes.

1. N-Methyl-2-oxoglutaramate methylamidohydrolase
   H2O + N-Methyl-2-oxoglutaramate <=> 2-Oxoglutarate + methylammonium  (cytosol)
   Genes: WE1_RS01260

2. Octopamine hydro-lyase (deaminating)
   p-Hydroxyphenylethanolamine <=> (4-hydroxyphenyl)acetaldehyde + Ammonium  (cytosol)
   Genes: WP_001296250.1 or WE1_RS09310

3. NADH:trimethylamine-N-oxide oxidoreductase, irreversible
   FAD + H2O + trimethylamine => FADH2 + H+ + Trimethylamine N-oxide  (cytosol)
   Genes: WE1_RS15265 or WE1_RS11355

4. NADH:trimethylamine-N-oxide oxidorductase, irreversible
   2 H+ + NADH + Trimethylamine N-oxide => H2O + NAD+ + trimethylamine  (cytosol)
   Genes: WE1_RS11355 or WE1_RS15265